126385.6 (emmamglass/ProbioticsAndWomensHealth): One carbon pool by folate
Organism: Providencia alcalifaciens
14 reactions and 15 genes.
The model file names no subsystems; reactions are grouped by the subsystem or pathway that their identifiers have in BiGG, VMH, KEGG or MetaCyc, so a group may be only a fragment of its pathway.
The model names genes by KEGG entries, such as lpil:LIP_0154. These are probably homologs, not this organism's own genes.

1. 5-Formyltetrahydrofolate Cyclo-Ligase (rxn32228_c), EC 6.3.3.2
   5-Formyltetrahydrofolate + ATP => 5-10-Methenyltetrahydrofolate + ADP + Phosphate  (cytosol)
   Genes: lpil:LIP_0154 or pala:CO695_10155

2. N2-Formyl-N1-(5-phospho-D-ribosyl)glycinamide formyltransferase (rxn35343_c), EC 2.1.2.2
   2 H+ + Tetrahydrofolate + N-Formyl-GAR <=> H2O + 5-10-Methenyltetrahydrofolate + GAR  (cytosol)
   Genes: pala:CO695_13400 or pala:CO695_09110

3. Methenyltetrahydrofolate Cyclohydrolase (rxn35246_c), EC 3.5.4.9
   H+ + 10-Formyltetrahydrofolate <=> H2O + 5-10-Methenyltetrahydrofolate  (cytosol)
   Genes: pala:CO695_09555

4. Methylenetetrahydrofolate Dehydrogenase (Nadp+) (rxn32777_c), EC 1.5.1.5
   NADPH + 5-10-Methenyltetrahydrofolate <=> NADP + 5-10-Methylenetetrahydrofolate  (cytosol)
   Genes: pala:CO695_09555

5. 5-Methyltetrahydrofolate:Nad+ Oxidoreductase (rxn35346_c), EC 1.5.1.20
   NADH + H+ + 5-10-Methylenetetrahydrofolate <=> NAD + 5-Methyltetrahydrofolate  (cytosol)
   Genes: pala:CO695_05250

6. 5,10-methylenetetrahydrofolate reductase (FADH)-(NADP) (rxn31870_c), EC 1.5.1.20
   NADPH + H+ + 5-10-Methylenetetrahydrofolate <=> NADP + 5-Methyltetrahydrofolate  (cytosol)
   Genes: pala:CO695_05250

7. 10-Formyltetrahydrofolate:L-methionyl-tRNA N-formyltransferase (rxn30128_c), EC 2.1.2.9
   L-Methionyl-tRNA + 10-Formyltetrahydrofolate <=> N-Formylmethionyl-tRNA + H+ + Tetrahydrofolate  (cytosol)
   Genes: eat:EAT1b_2867 or pala:CO695_05570 or srb:P148_SR1C001G0826 or exm:U719_10860

8. 5,6,7,8-Tetrahydrofolate:Nadp+ Oxidoreductase (rxn12649_c), EC 1.5.1.3
   Folate + 2 NADPH + 2 H+ <=> 2 NADP + Tetrahydrofolate  (cytosol)
   Genes: pala:CO695_08105 or this:HZT40_08735 or dov:DSCO28_09140

9. 5,6,7,8-tetrahydrofolate:NADP+ oxidoreductase (rxn30104_c), EC 1.5.1.3
   NADP + Tetrahydrofolate <=> NADPH + H+ + Dihydrofolate  (cytosol)
   Genes: pala:CO695_08105 or this:HZT40_08735 or dov:DSCO28_09140

10. Dihydrofolate:NAD+ oxidoreductase (rxn01601_c), EC 1.5.1.3
   Dihydrofolate + NAD <=> NADH + H+ + Folate  (cytosol)
   Genes: pala:CO695_08105 or this:HZT40_08735 or dov:DSCO28_09140

11. 5,6,7,8-Tetrahydrofolate:NAD+ oxidoreductase (rxn14120_c), EC 1.5.1.3
   2 NAD + Tetrahydrofolate <=> 2 NADH + 2 H+ + Folate  (cytosol)
   Genes: pala:CO695_08105 or this:HZT40_08735 or dov:DSCO28_09140

12. Dihydrofolate:NADP+ oxidoreductase (rxn01602_c), EC 1.5.1.3
   NADP + Dihydrofolate <=> NADPH + H+ + Folate  (cytosol)
   Genes: pala:CO695_08105 or this:HZT40_08735 or dov:DSCO28_09140

13. 5,6,7,8-Tetrahydrofolate:NAD+ oxidoreductase (rxn32434_c), EC 1.5.1.3
   NADH + H+ + Dihydrofolate <=> NAD + Tetrahydrofolate  (cytosol)
   Genes: pala:CO695_08105 or this:HZT40_08735 or dov:DSCO28_09140

14. RXN-6321 (rxn24149_c), EC 2.1.2.10
   H+ + 5-Formyltetrahydrofolate => H2O + 5-10-Methenyltetrahydrofolate  (cytosol)
   Genes: pala:CO695_10190 or bsed:DN745_17140